Inositol phosphate metabolism in Helicobacter pylori N6
Subsystem of AGORA2 Helicobacter pylori N6, a genome-scale metabolic model of Helicobacter pylori N6, version 2.01. It holds 3 reactions and 4 genes.
Reactions are grouped by the subsystem they have in other AGORA2 strains.

- ATP + 1D-myo-inositol 1,4,5-trisphosphate(6-) => ADP + H+ + 1D-myo-inositol 1,3,4,5-tetrakisphosphate(8-) in the cytoplasm. Inositol-1, 4, 5-Trisphosphate 3-Kinase, encoded by HPN6_RS08495 or WP_000833923.1.
- H2O + myo-inositol hexakisphosphate(12-) <=> myo-inositol 1,3,4,5,6-pentakisphosphate(10-) + phosphate in the cytoplasm. myo-Inositol-hexakisphosphate 6-phosphohydrolase, encoded by HPN6_RS05345.
- ATP + 1-phosphatidyl-1D-myo-inositol 4-phosphate(3-) <=> ADP + H+ + phosphatidylinositol 4,5-bisphosphate in the cytoplasm. ATP:1-phosphatidyl-1D-myo-inositol-4-phosphate 5-phosphotransferase, encoded by WP_001164288.1.

Genes: HPN6_RS08495, WP_000833923.1, HPN6_RS05345, WP_001164288.1